Organism: Homo sapiens

Pathways:
Cardiolipin Biosynthesis CL(i-12:0/i-15:0/a-25:0/a-25:0) (SMP52127); Cardiolipin Biosynthesis CL(i-12:0/i-15:0/a-25:0/i-12:0) (SMP52128); Cardiolipin Biosynthesis CL(i-12:0/i-15:0/a-25:0/i-13:0) (SMP52129); Cardiolipin Biosynthesis CL(i-12:0/i-15:0/a-25:0/i-14:0) (SMP52130); Cardiolipin Biosynthesis CL(i-12:0/i-15:0/a-25:0/i-15:0) (SMP52131); Cardiolipin Biosynthesis CL(i-12:0/i-15:0/a-25:0/i-16:0) (SMP52132); Cardiolipin Biosynthesis CL(i-12:0/i-15:0/a-25:0/i-17:0) (SMP52133); Cardiolipin Biosynthesis CL(i-12:0/i-15:0/a-25:0/i-18:0) (SMP52134); Cardiolipin Biosynthesis CL(i-12:0/i-15:0/a-25:0/i-19:0) (SMP52135); Cardiolipin Biosynthesis CL(i-12:0/i-15:0/a-25:0/i-20:0) (SMP52136); Cardiolipin Biosynthesis CL(i-12:0/i-15:0/a-25:0/i-21:0) (SMP52137); Cardiolipin Biosynthesis CL(i-12:0/i-15:0/a-25:0/i-22:0) (SMP52138); Cardiolipin Biosynthesis CL(i-12:0/i-15:0/a-25:0/i-24:0) (SMP52139); Cardiolipin Biosynthesis CL(i-12:0/i-15:0/i-12:0/18:2(9Z,11Z)) (SMP52140); Cardiolipin Biosynthesis CL(i-12:0/i-15:0/i-12:0/a-13:0) (SMP52141); Cardiolipin Biosynthesis CL(i-12:0/i-15:0/i-12:0/a-15:0) (SMP52142); Cardiolipin Biosynthesis CL(i-12:0/i-15:0/i-12:0/a-17:0) (SMP52143); Cardiolipin Biosynthesis CL(i-12:0/i-15:0/i-12:0/a-21:0) (SMP52144); Cardiolipin Biosynthesis CL(i-12:0/i-15:0/i-12:0/a-25:0) (SMP52145); Cardiolipin Biosynthesis CL(i-12:0/i-15:0/i-12:0/i-12:0) (SMP52146); Cardiolipin Biosynthesis CL(i-12:0/i-15:0/i-12:0/i-13:0) (SMP52147); Cardiolipin Biosynthesis CL(i-12:0/i-15:0/i-12:0/i-14:0) (SMP52148); Cardiolipin Biosynthesis CL(i-12:0/i-15:0/i-12:0/i-15:0) (SMP52149); Cardiolipin Biosynthesis CL(i-12:0/i-15:0/i-12:0/i-16:0) (SMP52150); Cardiolipin Biosynthesis CL(i-12:0/i-15:0/i-12:0/i-17:0) (SMP52151); Cardiolipin Biosynthesis CL(i-12:0/i-15:0/i-12:0/i-18:0) (SMP52152); Cardiolipin Biosynthesis CL(i-12:0/i-15:0/i-12:0/i-19:0) (SMP52153); Cardiolipin Biosynthesis CL(i-12:0/i-15:0/i-12:0/i-20:0) (SMP52154); Cardiolipin Biosynthesis CL(i-12:0/i-15:0/i-12:0/i-21:0) (SMP52155); Cardiolipin Biosynthesis CL(i-12:0/i-15:0/i-12:0/i-22:0) (SMP52156); Cardiolipin Biosynthesis CL(i-12:0/i-15:0/i-12:0/i-24:0) (SMP52157); Cardiolipin Biosynthesis CL(i-12:0/i-15:0/i-13:0/18:2(9Z,11Z)) (SMP52158); Cardiolipin Biosynthesis CL(i-12:0/i-15:0/i-13:0/a-13:0) (SMP52159); Cardiolipin Biosynthesis CL(i-12:0/i-15:0/i-13:0/a-15:0) (SMP52160); Cardiolipin Biosynthesis CL(i-12:0/i-15:0/i-13:0/a-17:0) (SMP52161); Cardiolipin Biosynthesis CL(i-12:0/i-15:0/i-13:0/a-21:0) (SMP52162); Cardiolipin Biosynthesis CL(i-12:0/i-15:0/i-13:0/a-25:0) (SMP52163); Cardiolipin Biosynthesis CL(i-12:0/i-15:0/i-13:0/i-12:0) (SMP52164); Cardiolipin Biosynthesis CL(i-12:0/i-15:0/i-13:0/i-13:0) (SMP52165); Cardiolipin Biosynthesis CL(i-12:0/i-15:0/i-13:0/i-14:0) (SMP52166); Cardiolipin Biosynthesis CL(i-12:0/i-15:0/i-13:0/i-15:0) (SMP52167); Cardiolipin Biosynthesis CL(i-12:0/i-15:0/i-13:0/i-16:0) (SMP52168); Cardiolipin Biosynthesis CL(i-12:0/i-15:0/i-13:0/i-17:0) (SMP52169); Cardiolipin Biosynthesis CL(i-12:0/i-15:0/i-13:0/i-18:0) (SMP52170); Cardiolipin Biosynthesis CL(i-12:0/i-15:0/i-13:0/i-19:0) (SMP52171); Cardiolipin Biosynthesis CL(i-12:0/i-15:0/i-13:0/i-20:0) (SMP52172); Cardiolipin Biosynthesis CL(i-12:0/i-15:0/i-13:0/i-21:0) (SMP52173); Cardiolipin Biosynthesis CL(i-12:0/i-15:0/i-13:0/i-22:0) (SMP52174); Cardiolipin Biosynthesis CL(i-12:0/i-15:0/i-13:0/i-24:0) (SMP52175); Cardiolipin Biosynthesis CL(i-12:0/i-15:0/i-14:0/18:2(9Z,11Z)) (SMP52176); Cardiolipin Biosynthesis CL(i-12:0/i-15:0/i-14:0/a-13:0) (SMP52177); Cardiolipin Biosynthesis CL(i-12:0/i-15:0/i-14:0/a-15:0) (SMP52178); Cardiolipin Biosynthesis CL(i-12:0/i-15:0/i-14:0/a-17:0) (SMP52179); Cardiolipin Biosynthesis CL(i-12:0/i-15:0/i-14:0/a-21:0) (SMP52180); Cardiolipin Biosynthesis CL(i-12:0/i-15:0/i-14:0/a-25:0) (SMP52181); Cardiolipin Biosynthesis CL(i-12:0/i-15:0/i-14:0/i-12:0) (SMP52182); Cardiolipin Biosynthesis CL(i-12:0/i-15:0/i-14:0/i-13:0) (SMP52183); Cardiolipin Biosynthesis CL(i-12:0/i-15:0/i-14:0/i-14:0) (SMP52184); Cardiolipin Biosynthesis CL(i-12:0/i-15:0/i-14:0/i-15:0) (SMP52185); Cardiolipin Biosynthesis CL(i-12:0/i-15:0/i-14:0/i-16:0) (SMP52186); Cardiolipin Biosynthesis CL(i-12:0/i-15:0/i-14:0/i-17:0) (SMP52187); Cardiolipin Biosynthesis CL(i-12:0/i-15:0/i-14:0/i-18:0) (SMP52188); Cardiolipin Biosynthesis CL(i-12:0/i-15:0/i-14:0/i-19:0) (SMP52189); Cardiolipin Biosynthesis CL(i-12:0/i-15:0/i-14:0/i-20:0) (SMP52190); Cardiolipin Biosynthesis CL(i-12:0/i-15:0/i-14:0/i-21:0) (SMP52191); Cardiolipin Biosynthesis CL(i-12:0/i-15:0/i-14:0/i-22:0) (SMP52192); Cardiolipin Biosynthesis CL(i-12:0/i-15:0/i-14:0/i-24:0) (SMP52193); Cardiolipin Biosynthesis CL(i-12:0/i-15:0/i-15:0/18:2(9Z,11Z)) (SMP52194); Cardiolipin Biosynthesis CL(i-12:0/i-15:0/i-15:0/a-13:0) (SMP52195); Cardiolipin Biosynthesis CL(i-12:0/i-15:0/i-15:0/a-15:0) (SMP52196); Cardiolipin Biosynthesis CL(i-12:0/i-15:0/i-15:0/a-17:0) (SMP52197); Cardiolipin Biosynthesis CL(i-12:0/i-15:0/i-15:0/a-21:0) (SMP52198); Cardiolipin Biosynthesis CL(i-12:0/i-15:0/i-15:0/a-25:0) (SMP52199); Cardiolipin Biosynthesis CL(i-12:0/i-15:0/i-15:0/i-12:0) (SMP52200); Cardiolipin Biosynthesis CL(i-12:0/i-15:0/i-15:0/i-13:0) (SMP52201); Cardiolipin Biosynthesis CL(i-12:0/i-15:0/i-15:0/i-14:0) (SMP52202); Cardiolipin Biosynthesis CL(i-12:0/i-15:0/i-15:0/i-15:0) (SMP52203); Cardiolipin Biosynthesis CL(i-12:0/i-15:0/i-15:0/i-16:0) (SMP52204); Cardiolipin Biosynthesis CL(i-12:0/i-15:0/i-15:0/i-17:0) (SMP52205); Cardiolipin Biosynthesis CL(i-12:0/i-15:0/i-15:0/i-18:0) (SMP52206); Cardiolipin Biosynthesis CL(i-12:0/i-15:0/i-15:0/i-19:0) (SMP52207); Cardiolipin Biosynthesis CL(i-12:0/i-15:0/i-15:0/i-20:0) (SMP52208); Cardiolipin Biosynthesis CL(i-12:0/i-15:0/i-15:0/i-21:0) (SMP52209); Cardiolipin Biosynthesis CL(i-12:0/i-15:0/i-15:0/i-22:0) (SMP52210); Cardiolipin Biosynthesis CL(i-12:0/i-15:0/i-15:0/i-24:0) (SMP52211); Cardiolipin Biosynthesis CL(i-12:0/i-15:0/i-16:0/18:2(9Z,11Z)) (SMP52212); Cardiolipin Biosynthesis CL(i-12:0/i-15:0/i-16:0/a-13:0) (SMP52213); Cardiolipin Biosynthesis CL(i-12:0/i-15:0/i-16:0/a-15:0) (SMP52214); Cardiolipin Biosynthesis CL(i-12:0/i-15:0/i-16:0/a-17:0) (SMP52215); Cardiolipin Biosynthesis CL(i-12:0/i-15:0/i-16:0/a-21:0) (SMP52216); Cardiolipin Biosynthesis CL(i-12:0/i-15:0/i-16:0/a-25:0) (SMP52217); Cardiolipin Biosynthesis CL(i-12:0/i-15:0/i-16:0/i-12:0) (SMP52218); Cardiolipin Biosynthesis CL(i-12:0/i-15:0/i-16:0/i-13:0) (SMP52219); Cardiolipin Biosynthesis CL(i-12:0/i-15:0/i-16:0/i-14:0) (SMP52220); Cardiolipin Biosynthesis CL(i-12:0/i-15:0/i-16:0/i-15:0) (SMP52221); Cardiolipin Biosynthesis CL(i-12:0/i-15:0/i-16:0/i-16:0) (SMP52222); Cardiolipin Biosynthesis CL(i-12:0/i-15:0/i-16:0/i-17:0) (SMP52223); Cardiolipin Biosynthesis CL(i-12:0/i-15:0/i-16:0/i-18:0) (SMP52224); Cardiolipin Biosynthesis CL(i-12:0/i-15:0/i-16:0/i-19:0) (SMP52225); Cardiolipin Biosynthesis CL(i-12:0/i-15:0/i-16:0/i-20:0) (SMP52226); Cardiolipin Biosynthesis CL(i-12:0/i-15:0/i-16:0/i-21:0) (SMP52227); Cardiolipin Biosynthesis CL(i-12:0/i-15:0/i-16:0/i-22:0) (SMP52228); Cardiolipin Biosynthesis CL(i-12:0/i-15:0/i-16:0/i-24:0) (SMP52229); Cardiolipin Biosynthesis CL(i-12:0/i-15:0/i-17:0/18:2(9Z,11Z)) (SMP52230); Cardiolipin Biosynthesis CL(i-12:0/i-15:0/i-17:0/a-13:0) (SMP52231); Cardiolipin Biosynthesis CL(i-12:0/i-15:0/i-17:0/a-15:0) (SMP52232); Cardiolipin Biosynthesis CL(i-12:0/i-15:0/i-17:0/a-17:0) (SMP52233); Cardiolipin Biosynthesis CL(i-12:0/i-15:0/i-17:0/a-21:0) (SMP52234); Cardiolipin Biosynthesis CL(i-12:0/i-15:0/i-17:0/a-25:0) (SMP52235); Cardiolipin Biosynthesis CL(i-12:0/i-15:0/i-17:0/i-12:0) (SMP52236); Cardiolipin Biosynthesis CL(i-12:0/i-15:0/i-17:0/i-13:0) (SMP52237); Cardiolipin Biosynthesis CL(i-12:0/i-15:0/i-17:0/i-14:0) (SMP52238); Cardiolipin Biosynthesis CL(i-12:0/i-15:0/i-17:0/i-15:0) (SMP52239); Cardiolipin Biosynthesis CL(i-12:0/i-15:0/i-17:0/i-16:0) (SMP52240); Cardiolipin Biosynthesis CL(i-12:0/i-15:0/i-17:0/i-17:0) (SMP52241); Cardiolipin Biosynthesis CL(i-12:0/i-15:0/i-17:0/i-18:0) (SMP52242); Cardiolipin Biosynthesis CL(i-12:0/i-15:0/i-17:0/i-19:0) (SMP52243); Cardiolipin Biosynthesis CL(i-12:0/i-15:0/i-17:0/i-20:0) (SMP52244); Cardiolipin Biosynthesis CL(i-12:0/i-15:0/i-17:0/i-21:0) (SMP52245); Cardiolipin Biosynthesis CL(i-12:0/i-15:0/i-17:0/i-22:0) (SMP52246); Cardiolipin Biosynthesis CL(i-12:0/i-15:0/i-17:0/i-24:0) (SMP52247); Cardiolipin Biosynthesis CL(i-12:0/i-15:0/i-18:0/18:2(9Z,11Z)) (SMP52248); Cardiolipin Biosynthesis CL(i-12:0/i-15:0/i-18:0/a-13:0) (SMP52249); Cardiolipin Biosynthesis CL(i-12:0/i-15:0/i-18:0/a-15:0) (SMP52250); Cardiolipin Biosynthesis CL(i-12:0/i-15:0/i-18:0/a-17:0) (SMP52251); Cardiolipin Biosynthesis CL(i-12:0/i-15:0/i-18:0/a-21:0) (SMP52252); Cardiolipin Biosynthesis CL(i-12:0/i-15:0/i-18:0/a-25:0) (SMP52253); Cardiolipin Biosynthesis CL(i-12:0/i-15:0/i-18:0/i-12:0) (SMP52254); Cardiolipin Biosynthesis CL(i-12:0/i-15:0/i-18:0/i-13:0) (SMP52255); Cardiolipin Biosynthesis CL(i-12:0/i-15:0/i-18:0/i-14:0) (SMP52256); Cardiolipin Biosynthesis CL(i-12:0/i-15:0/i-18:0/i-15:0) (SMP52257); Cardiolipin Biosynthesis CL(i-12:0/i-15:0/i-18:0/i-16:0) (SMP52258); Cardiolipin Biosynthesis CL(i-12:0/i-15:0/i-18:0/i-17:0) (SMP52259); Cardiolipin Biosynthesis CL(i-12:0/i-15:0/i-18:0/i-18:0) (SMP52260); Cardiolipin Biosynthesis CL(i-12:0/i-15:0/i-18:0/i-19:0) (SMP52261); Cardiolipin Biosynthesis CL(i-12:0/i-15:0/i-18:0/i-20:0) (SMP52262); Cardiolipin Biosynthesis CL(i-12:0/i-15:0/i-18:0/i-21:0) (SMP52263); Cardiolipin Biosynthesis CL(i-12:0/i-15:0/i-18:0/i-22:0) (SMP52264); Cardiolipin Biosynthesis CL(i-12:0/i-15:0/i-19:0/18:2(9Z,11Z)) (SMP52265); Cardiolipin Biosynthesis CL(i-12:0/i-15:0/i-19:0/a-13:0) (SMP52266); Cardiolipin Biosynthesis CL(i-12:0/i-15:0/i-19:0/a-15:0) (SMP52267); Cardiolipin Biosynthesis CL(i-12:0/i-15:0/i-19:0/a-17:0) (SMP52268); Cardiolipin Biosynthesis CL(i-12:0/i-15:0/i-19:0/a-21:0) (SMP52269); Cardiolipin Biosynthesis CL(i-12:0/i-15:0/i-19:0/a-25:0) (SMP52270); Cardiolipin Biosynthesis CL(i-12:0/i-15:0/i-19:0/i-12:0) (SMP52271); Cardiolipin Biosynthesis CL(i-12:0/i-15:0/i-19:0/i-13:0) (SMP52272); Cardiolipin Biosynthesis CL(i-12:0/i-15:0/i-19:0/i-14:0) (SMP52273); Cardiolipin Biosynthesis CL(i-12:0/i-15:0/i-19:0/i-15:0) (SMP52274); Cardiolipin Biosynthesis CL(i-12:0/i-15:0/i-19:0/i-16:0) (SMP52275); Cardiolipin Biosynthesis CL(i-12:0/i-15:0/i-19:0/i-17:0) (SMP52276); Cardiolipin Biosynthesis CL(i-12:0/i-15:0/i-19:0/i-18:0) (SMP52277); Cardiolipin Biosynthesis CL(i-12:0/i-15:0/i-19:0/i-19:0) (SMP52278); Cardiolipin Biosynthesis CL(i-12:0/i-15:0/i-19:0/i-20:0) (SMP52279); Cardiolipin Biosynthesis CL(i-12:0/i-15:0/i-19:0/i-21:0) (SMP52280); Cardiolipin Biosynthesis CL(i-12:0/i-15:0/i-19:0/i-22:0) (SMP52281); Cardiolipin Biosynthesis CL(i-12:0/i-15:0/i-19:0/i-24:0) (SMP52282); Cardiolipin Biosynthesis CL(i-12:0/i-15:0/i-20:0/18:2(9Z,11Z)) (SMP52283); Cardiolipin Biosynthesis CL(i-12:0/i-15:0/i-20:0/a-13:0) (SMP52284); Cardiolipin Biosynthesis CL(i-12:0/i-15:0/i-20:0/a-15:0) (SMP52285); Cardiolipin Biosynthesis CL(i-12:0/i-15:0/i-20:0/a-17:0) (SMP52286); Cardiolipin Biosynthesis CL(i-12:0/i-15:0/i-20:0/a-21:0) (SMP52287); Cardiolipin Biosynthesis CL(i-12:0/i-15:0/i-20:0/a-25:0) (SMP52288); Cardiolipin Biosynthesis CL(i-12:0/i-15:0/i-20:0/i-12:0) (SMP52289); Cardiolipin Biosynthesis CL(i-12:0/i-15:0/i-20:0/i-13:0) (SMP52290); Cardiolipin Biosynthesis CL(i-12:0/i-15:0/i-20:0/i-14:0) (SMP52291); Cardiolipin Biosynthesis CL(i-12:0/i-15:0/i-20:0/i-15:0) (SMP52292); Cardiolipin Biosynthesis CL(i-12:0/i-15:0/i-20:0/i-16:0) (SMP52293); Cardiolipin Biosynthesis CL(i-12:0/i-15:0/i-20:0/i-17:0) (SMP52294); Cardiolipin Biosynthesis CL(i-12:0/i-15:0/i-20:0/i-18:0) (SMP52295); Cardiolipin Biosynthesis CL(i-12:0/i-15:0/i-20:0/i-19:0) (SMP52296); Cardiolipin Biosynthesis CL(i-12:0/i-15:0/i-20:0/i-20:0) (SMP52297); Cardiolipin Biosynthesis CL(i-12:0/i-15:0/i-20:0/i-21:0) (SMP52298); Cardiolipin Biosynthesis CL(i-12:0/i-15:0/i-20:0/i-22:0) (SMP52299); Cardiolipin Biosynthesis CL(i-12:0/i-15:0/i-20:0/i-24:0) (SMP52300); Cardiolipin Biosynthesis CL(i-12:0/i-15:0/i-21:0/18:2(9Z,11Z)) (SMP52301); Cardiolipin Biosynthesis CL(i-12:0/i-15:0/i-21:0/a-13:0) (SMP52302); Cardiolipin Biosynthesis CL(i-12:0/i-15:0/i-21:0/a-15:0) (SMP52303); Cardiolipin Biosynthesis CL(i-12:0/i-15:0/i-21:0/a-17:0) (SMP52304); Cardiolipin Biosynthesis CL(i-12:0/i-15:0/i-21:0/a-21:0) (SMP52305); Cardiolipin Biosynthesis CL(i-12:0/i-15:0/i-21:0/a-25:0) (SMP52306); Cardiolipin Biosynthesis CL(i-12:0/i-15:0/i-21:0/i-12:0) (SMP52307); Cardiolipin Biosynthesis CL(i-12:0/i-15:0/i-21:0/i-13:0) (SMP52308); Cardiolipin Biosynthesis CL(i-12:0/i-15:0/i-21:0/i-14:0) (SMP52309); Cardiolipin Biosynthesis CL(i-12:0/i-15:0/i-21:0/i-15:0) (SMP52310); Cardiolipin Biosynthesis CL(i-12:0/i-15:0/i-21:0/i-16:0) (SMP52311); Cardiolipin Biosynthesis CL(i-12:0/i-15:0/i-21:0/i-17:0) (SMP52312); Cardiolipin Biosynthesis CL(i-12:0/i-15:0/i-21:0/i-18:0) (SMP52313); Cardiolipin Biosynthesis CL(i-12:0/i-15:0/i-21:0/i-19:0) (SMP52314); Cardiolipin Biosynthesis CL(i-12:0/i-15:0/i-21:0/i-20:0) (SMP52315); Cardiolipin Biosynthesis CL(i-12:0/i-15:0/i-21:0/i-21:0) (SMP52316); Cardiolipin Biosynthesis CL(i-12:0/i-15:0/i-21:0/i-22:0) (SMP52317); Cardiolipin Biosynthesis CL(i-12:0/i-15:0/i-21:0/i-24:0) (SMP52318); Cardiolipin Biosynthesis CL(i-12:0/i-15:0/i-22:0/18:2(9Z,11Z)) (SMP52319); Cardiolipin Biosynthesis CL(i-12:0/i-15:0/i-22:0/a-13:0) (SMP52320); Cardiolipin Biosynthesis CL(i-12:0/i-15:0/i-22:0/a-15:0) (SMP52321); Cardiolipin Biosynthesis CL(i-12:0/i-15:0/i-22:0/a-17:0) (SMP52322); Cardiolipin Biosynthesis CL(i-12:0/i-15:0/i-22:0/a-21:0) (SMP52323); Cardiolipin Biosynthesis CL(i-12:0/i-15:0/i-22:0/a-25:0) (SMP52324); Cardiolipin Biosynthesis CL(i-12:0/i-15:0/i-22:0/i-12:0) (SMP52325); Cardiolipin Biosynthesis CL(i-12:0/i-15:0/i-22:0/i-13:0) (SMP52326); Cardiolipin Biosynthesis CL(i-12:0/i-15:0/i-22:0/i-14:0) (SMP52327); Cardiolipin Biosynthesis CL(i-12:0/i-15:0/i-22:0/i-15:0) (SMP52328); Cardiolipin Biosynthesis CL(i-12:0/i-15:0/i-22:0/i-16:0) (SMP52329); Cardiolipin Biosynthesis CL(i-12:0/i-15:0/i-22:0/i-17:0) (SMP52330); Cardiolipin Biosynthesis CL(i-12:0/i-15:0/i-22:0/i-18:0) (SMP52331); Cardiolipin Biosynthesis CL(i-12:0/i-15:0/i-22:0/i-19:0) (SMP52332); Cardiolipin Biosynthesis CL(i-12:0/i-15:0/i-22:0/i-20:0) (SMP52333); Cardiolipin Biosynthesis CL(i-12:0/i-15:0/i-22:0/i-21:0) (SMP52334); Cardiolipin Biosynthesis CL(i-12:0/i-15:0/i-22:0/i-22:0) (SMP52335); Cardiolipin Biosynthesis CL(i-12:0/i-15:0/i-22:0/i-24:0) (SMP52336); Cardiolipin Biosynthesis CL(i-12:0/i-15:0/i-24:0/18:2(9Z,11Z)) (SMP52337); Cardiolipin Biosynthesis CL(i-12:0/i-15:0/i-24:0/a-13:0) (SMP52338); Cardiolipin Biosynthesis CL(i-12:0/i-15:0/i-24:0/a-15:0) (SMP52339); Cardiolipin Biosynthesis CL(i-12:0/i-15:0/i-24:0/a-17:0) (SMP52340); Cardiolipin Biosynthesis CL(i-12:0/i-15:0/i-24:0/a-21:0) (SMP52341); Cardiolipin Biosynthesis CL(i-12:0/i-15:0/i-24:0/a-25:0) (SMP52342); Cardiolipin Biosynthesis CL(i-12:0/i-15:0/i-24:0/i-12:0) (SMP52343); Cardiolipin Biosynthesis CL(i-12:0/i-15:0/i-24:0/i-13:0) (SMP52344); Cardiolipin Biosynthesis CL(i-12:0/i-15:0/i-24:0/i-14:0) (SMP52345); Cardiolipin Biosynthesis CL(i-12:0/i-15:0/i-24:0/i-15:0) (SMP52346); Cardiolipin Biosynthesis CL(i-12:0/i-15:0/i-24:0/i-16:0) (SMP52347); Cardiolipin Biosynthesis CL(i-12:0/i-15:0/i-24:0/i-17:0) (SMP52348); Cardiolipin Biosynthesis CL(i-12:0/i-15:0/i-24:0/i-18:0) (SMP52349); Cardiolipin Biosynthesis CL(i-12:0/i-15:0/i-24:0/i-19:0) (SMP52350); Cardiolipin Biosynthesis CL(i-12:0/i-15:0/i-24:0/i-20:0) (SMP52351); Cardiolipin Biosynthesis CL(i-12:0/i-15:0/i-24:0/i-21:0) (SMP52352); Cardiolipin Biosynthesis CL(i-12:0/i-15:0/i-24:0/i-22:0) (SMP52353); Cardiolipin Biosynthesis CL(i-12:0/i-15:0/i-24:0/i-24:0) (SMP52354); Cardiolipin Biosynthesis CL(i-12:0/i-16:0/18:2(9Z,11Z)/18:2(9Z,11Z)) (SMP52355); Cardiolipin Biosynthesis CL(i-12:0/i-16:0/18:2(9Z,11Z)/a-13:0) (SMP52356); Cardiolipin Biosynthesis CL(i-12:0/i-16:0/18:2(9Z,11Z)/a-15:0) (SMP52357); Cardiolipin Biosynthesis CL(i-12:0/i-16:0/18:2(9Z,11Z)/a-17:0) (SMP52358); Cardiolipin Biosynthesis CL(i-12:0/i-16:0/18:2(9Z,11Z)/a-21:0) (SMP52359); Cardiolipin Biosynthesis CL(i-12:0/i-16:0/18:2(9Z,11Z)/a-25:0) (SMP52360); Cardiolipin Biosynthesis CL(i-12:0/i-16:0/18:2(9Z,11Z)/i-12:0) (SMP52361); Cardiolipin Biosynthesis CL(i-12:0/i-16:0/18:2(9Z,11Z)/i-13:0) (SMP52362); Cardiolipin Biosynthesis CL(i-12:0/i-16:0/18:2(9Z,11Z)/i-14:0) (SMP52363); Cardiolipin Biosynthesis CL(i-12:0/i-16:0/18:2(9Z,11Z)/i-15:0) (SMP52364); Cardiolipin Biosynthesis CL(i-12:0/i-16:0/18:2(9Z,11Z)/i-16:0) (SMP52365); Cardiolipin Biosynthesis CL(i-12:0/i-16:0/18:2(9Z,11Z)/i-17:0) (SMP52366); Cardiolipin Biosynthesis CL(i-12:0/i-16:0/18:2(9Z,11Z)/i-18:0) (SMP52367); Cardiolipin Biosynthesis CL(i-12:0/i-16:0/18:2(9Z,11Z)/i-19:0) (SMP52368); Cardiolipin Biosynthesis CL(i-12:0/i-16:0/18:2(9Z,11Z)/i-20:0) (SMP52369); Cardiolipin Biosynthesis CL(i-12:0/i-16:0/18:2(9Z,11Z)/i-21:0) (SMP52370); Cardiolipin Biosynthesis CL(i-12:0/i-16:0/18:2(9Z,11Z)/i-22:0) (SMP52371); Cardiolipin Biosynthesis CL(i-12:0/i-16:0/18:2(9Z,11Z)/i-24:0) (SMP52372); Cardiolipin Biosynthesis CL(i-12:0/i-16:0/a-13:0/18:2(9Z,11Z)) (SMP52373); Cardiolipin Biosynthesis CL(i-12:0/i-16:0/a-13:0/a-13:0) (SMP52374); Cardiolipin Biosynthesis CL(i-12:0/i-16:0/a-13:0/a-15:0) (SMP52375); Cardiolipin Biosynthesis CL(i-12:0/i-16:0/a-13:0/a-17:0) (SMP52376); Cardiolipin Biosynthesis CL(i-12:0/i-16:0/a-13:0/a-21:0) (SMP52377); Cardiolipin Biosynthesis CL(i-12:0/i-16:0/a-13:0/a-25:0) (SMP52378); Cardiolipin Biosynthesis CL(i-12:0/i-16:0/a-13:0/i-12:0) (SMP52379); Cardiolipin Biosynthesis CL(i-12:0/i-16:0/a-13:0/i-13:0) (SMP52380); Cardiolipin Biosynthesis CL(i-12:0/i-16:0/a-13:0/i-14:0) (SMP52381); Cardiolipin Biosynthesis CL(i-12:0/i-16:0/a-13:0/i-15:0) (SMP52382); Cardiolipin Biosynthesis CL(i-12:0/i-16:0/a-13:0/i-16:0) (SMP52383); Cardiolipin Biosynthesis CL(i-12:0/i-16:0/a-13:0/i-17:0) (SMP52384); Cardiolipin Biosynthesis CL(i-12:0/i-16:0/a-13:0/i-18:0) (SMP52385); Cardiolipin Biosynthesis CL(i-12:0/i-16:0/a-13:0/i-19:0) (SMP52386); Cardiolipin Biosynthesis CL(i-12:0/i-16:0/a-13:0/i-20:0) (SMP52387); Cardiolipin Biosynthesis CL(i-12:0/i-16:0/a-13:0/i-21:0) (SMP52388); Cardiolipin Biosynthesis CL(i-12:0/i-16:0/a-13:0/i-22:0) (SMP52389); Cardiolipin Biosynthesis CL(i-12:0/i-16:0/a-13:0/i-24:0) (SMP52390); Cardiolipin Biosynthesis CL(i-12:0/i-16:0/a-15:0/18:2(9Z,11Z)) (SMP52391); Cardiolipin Biosynthesis CL(i-12:0/i-16:0/a-15:0/a-13:0) (SMP52392); Cardiolipin Biosynthesis CL(i-12:0/i-16:0/a-15:0/a-15:0) (SMP52393); Cardiolipin Biosynthesis CL(i-12:0/i-16:0/a-15:0/a-17:0) (SMP52394); Cardiolipin Biosynthesis CL(i-12:0/i-16:0/a-15:0/a-21:0) (SMP52395); Cardiolipin Biosynthesis CL(i-12:0/i-16:0/a-15:0/a-25:0) (SMP52396); Cardiolipin Biosynthesis CL(i-12:0/i-16:0/a-15:0/i-12:0) (SMP52397); Cardiolipin Biosynthesis CL(i-12:0/i-16:0/a-15:0/i-13:0) (SMP52398); Cardiolipin Biosynthesis CL(i-12:0/i-16:0/a-15:0/i-14:0) (SMP52399); Cardiolipin Biosynthesis CL(i-12:0/i-16:0/a-15:0/i-15:0) (SMP52400); Cardiolipin Biosynthesis CL(i-12:0/i-16:0/a-15:0/i-16:0) (SMP52401); Cardiolipin Biosynthesis CL(i-12:0/i-16:0/a-15:0/i-17:0) (SMP52402); Cardiolipin Biosynthesis CL(i-12:0/i-16:0/a-15:0/i-18:0) (SMP52403); Cardiolipin Biosynthesis CL(i-12:0/i-16:0/a-15:0/i-19:0) (SMP52404); Cardiolipin Biosynthesis CL(i-12:0/i-16:0/a-15:0/i-20:0) (SMP52405); Cardiolipin Biosynthesis CL(i-12:0/i-16:0/a-15:0/i-21:0) (SMP52406); Cardiolipin Biosynthesis CL(i-12:0/i-16:0/a-15:0/i-22:0) (SMP52407); Cardiolipin Biosynthesis CL(i-12:0/i-16:0/a-15:0/i-24:0) (SMP52408); Cardiolipin Biosynthesis CL(i-12:0/i-16:0/a-17:0/18:2(9Z,11Z)) (SMP52409); Cardiolipin Biosynthesis CL(i-12:0/i-16:0/a-17:0/a-13:0) (SMP52410); Cardiolipin Biosynthesis CL(i-12:0/i-16:0/a-17:0/a-15:0) (SMP52411); Cardiolipin Biosynthesis CL(i-12:0/i-16:0/a-17:0/a-17:0) (SMP52412); Cardiolipin Biosynthesis CL(i-12:0/i-16:0/a-17:0/a-21:0) (SMP52413); Cardiolipin Biosynthesis CL(i-12:0/i-16:0/a-17:0/a-25:0) (SMP52414); Cardiolipin Biosynthesis CL(i-12:0/i-16:0/a-17:0/i-12:0) (SMP52415); Cardiolipin Biosynthesis CL(i-12:0/i-16:0/a-17:0/i-13:0) (SMP52416); Cardiolipin Biosynthesis CL(i-12:0/i-16:0/a-17:0/i-14:0) (SMP52417); Cardiolipin Biosynthesis CL(i-12:0/i-16:0/a-17:0/i-15:0) (SMP52418); Cardiolipin Biosynthesis CL(i-12:0/i-16:0/a-17:0/i-16:0) (SMP52419); Cardiolipin Biosynthesis CL(i-12:0/i-16:0/a-17:0/i-17:0) (SMP52420); Cardiolipin Biosynthesis CL(i-12:0/i-16:0/a-17:0/i-18:0) (SMP52421); Cardiolipin Biosynthesis CL(i-12:0/i-16:0/a-17:0/i-19:0) (SMP52422); Cardiolipin Biosynthesis CL(i-12:0/i-16:0/a-17:0/i-20:0) (SMP52423); Cardiolipin Biosynthesis CL(i-12:0/i-16:0/a-17:0/i-21:0) (SMP52424); Cardiolipin Biosynthesis CL(i-12:0/i-16:0/a-17:0/i-22:0) (SMP52425); Cardiolipin Biosynthesis CL(i-12:0/i-16:0/a-17:0/i-24:0) (SMP52426); Cardiolipin Biosynthesis CL(i-12:0/i-16:0/a-21:0/18:2(9Z,11Z)) (SMP52427); Cardiolipin Biosynthesis CL(i-12:0/i-16:0/a-21:0/a-13:0) (SMP52428); Cardiolipin Biosynthesis CL(i-12:0/i-16:0/a-21:0/a-15:0) (SMP52429); Cardiolipin Biosynthesis CL(i-12:0/i-16:0/a-21:0/a-17:0) (SMP52430); Cardiolipin Biosynthesis CL(i-12:0/i-16:0/a-21:0/a-21:0) (SMP52431); Cardiolipin Biosynthesis CL(i-12:0/i-16:0/a-21:0/a-25:0) (SMP52432); Cardiolipin Biosynthesis CL(i-12:0/i-16:0/a-21:0/i-12:0) (SMP52433); Cardiolipin Biosynthesis CL(i-12:0/i-16:0/a-21:0/i-13:0) (SMP52434); Cardiolipin Biosynthesis CL(i-12:0/i-16:0/a-21:0/i-14:0) (SMP52435); Cardiolipin Biosynthesis CL(i-12:0/i-16:0/a-21:0/i-15:0) (SMP52436); Cardiolipin Biosynthesis CL(i-12:0/i-16:0/a-21:0/i-16:0) (SMP52437); Cardiolipin Biosynthesis CL(i-12:0/i-16:0/a-21:0/i-17:0) (SMP52438); Cardiolipin Biosynthesis CL(i-12:0/i-16:0/a-21:0/i-18:0) (SMP52439); Cardiolipin Biosynthesis CL(i-12:0/i-16:0/a-21:0/i-19:0) (SMP52440); Cardiolipin Biosynthesis CL(i-12:0/i-16:0/a-21:0/i-20:0) (SMP52441); Cardiolipin Biosynthesis CL(i-12:0/i-16:0/a-21:0/i-21:0) (SMP52442); Cardiolipin Biosynthesis CL(i-12:0/i-16:0/a-21:0/i-22:0) (SMP52443); Cardiolipin Biosynthesis CL(i-12:0/i-16:0/a-21:0/i-24:0) (SMP52444); Cardiolipin Biosynthesis CL(i-12:0/i-16:0/a-25:0/18:2(9Z,11Z)) (SMP52445); Cardiolipin Biosynthesis CL(i-12:0/i-16:0/a-25:0/a-13:0) (SMP52446)

Protein: Phosphatidate cytidylyltransferase 2 (gene CDS2, UniProt O95674, HMDBP00746, locus 20p13); also called CDP-DAG synthase 2, CDP-DG synthase 2, CDP-diacylglycerol synthase 2, CDP-diglyceride pyrophosphorylase 2, CDP-diglyceride synthase 2, CDS 2, CTP:phosphatidate cytidylyltransferase 2 (part 56 of 91)